Path2Models BMID000000140891: Nitrogen metabolism
Organism: Akkermansia muciniphila (strain ATCC BAA-835)
8 reactions and 14 genes.
The model assigns no subsystems; reactions are grouped by the KEGG pathway of their KEGG reaction, so a group may be only a fragment of its pathway. Arrows are two-way because the pipeline did not curate directions.

- H(+) + L-glutamine zwitterion + ADP + phosphate <-> NH4(+) + ATP + L-glutamate in the intracellular. L-Glutamate:ammonia ligase (ADP-forming) (EC 6.3.1.2), encoded by Amuc_1252 or Amuc_1258 or Amuc_0038 or MetaCyc_GHZ7_1293_MONOMER or MetaCyc_GHZ7_1299_MONOMER. KEGG R00253.
- H(+) + 2-oxoglutarate + L-glutamine zwitterion + NADPH <-> NADP(+) + 2 L-glutamate in the intracellular. L-Glutamate:NADP+ oxidoreductase (transaminating) (EC 1.4.1.13), encoded by Amuc_1253 or Amuc_1589 or Amuc_2051. KEGG R00114.
- H(+) + NADH(2-) + 2-oxoglutarate + L-glutamine zwitterion <-> NAD(+) + 2 L-glutamate in the intracellular. L-glutamate:NAD+ oxidoreductase (transaminating) (EC 1.4.1.14), encoded by Amuc_1253 or Amuc_1589 or Amuc_2051. KEGG R00093.
- H2O + NADP(+) + L-glutamate <-> H(+) + NH4(+) + 2-oxoglutarate + NADPH in the intracellular. L-Glutamate:NADP+ oxidoreductase (deaminating) (EC 1.4.1.13, 1.4.1.2, 1.4.1.3, 1.4.1.4), encoded by Amuc_2051 or Amuc_1253 or Amuc_1589 or MetaCyc_GHZ7_2110_MONOMER. KEGG R00248.
- H2O + NAD(+) + L-glutamate <-> H(+) + NADH(2-) + NH4(+) + 2-oxoglutarate in the intracellular. L-glutamate:NAD+ oxidoreductase (deaminating) (EC 1.4.1.2, 1.4.1.3, 1.4.1.4), encoded by Amuc_2051 or Amuc_1253 or Amuc_1589. KEGG R00243.
- 2 H(+) + 2 reduced ferredoxin + 2-oxoglutarate + L-glutamine zwitterion <-> 2 oxidized ferredoxin + 2 L-glutamate in the intracellular. L-glutamate:ferredoxin oxidoreductase (transaminating) (EC 1.4.7.1), encoded by MetaCyc_GHZ7_1294_MONOMER. KEGG R00021.
- 2 H2O + a nitrile <-> NH4(+) + fatty acid anion in the intracellular. Nitrile aminohydrolase (EC 3.5.5.1, 3.5.5.2, 3.5.5.5, 3.5.5.7), encoded by MetaCyc_GHZ7_2179_MONOMER. KEGG R00540.
- 3 H(+) + carbamoyl phosphate(2-) + 2 ADP + phosphate <-> CO(2) + NH4(+) + H2O + 2 ATP in the intracellular. Carbon-dioxide:ammonia ligase (ADP-forming,carbamate-phosphorylating) (EC 6.3.4.16), encoded by MetaCyc_GHZ7_637_MONOMER or MetaCyc_GHZ7_1291_MONOMER or MetaCyc_GHZ7_1292_MONOMER. KEGG R00149.